Fatty acid elongation in Listeria monocytogenes serotype 1/2b str. 10-0810
Subsystem of 1196163.3 (emmamglass/PATHGENN), a genome-scale metabolic model of Listeria monocytogenes serotype 1/2b str. 10-0810. It holds 9 reactions and 4 genes.
The model file names no subsystems; reactions are grouped by the subsystem or pathway that their identifiers have in BiGG, VMH, KEGG or MetaCyc, so a group may be only a fragment of its pathway.
Identifiers like dex:HWD60_13890 are KEGG genes, often of other species, which seem to stand in for this genome's matching genes.

1. Enoyl-Coa Hydratase (C8:0), EC 4.2.1.17, 4.2.1.74
   (S)-Hydroxyoctanoyl-CoA <=> (2E)-Octenoyl-CoA + H2O  (cytosol)
   Genes: dex:HWD60_13890

2. Enoyl-Coa Hydratase (C6:0), EC 4.2.1.-, 4.2.1.17, 4.2.1.74
   (S)-Hydroxyhexanoyl-CoA <=> (2E)-Hexenoyl-CoA + H2O  (cytosol)
   Genes: dex:HWD60_13890

3. Enoyl-Coa Hydratase (C14:0), EC 4.2.1.17, 4.2.1.74
   (S)-3-Hydroxytetradecanoyl-CoA <=> (2E)-Tetradecenoyl-CoA + H2O  (cytosol)
   Genes: dex:HWD60_13890

4. Enoyl-Coa Hydratase (C12:0), EC 4.2.1.17, 4.2.1.74
   (S)-3-Hydroxydodecanoyl-CoA <=> (2E)-Dodecenoyl-CoA + H2O  (cytosol)
   Genes: dex:HWD60_13890

5. Enoyl-Coa Hydratase (C10:0), EC 4.2.1.17, 4.2.1.74
   (S)-Hydroxydecanoyl-CoA <=> (2E)-Decenoyl-CoA + H2O  (cytosol)
   Genes: dex:HWD60_13890

6. (3S)-3-Hydroxyacyl-CoA hydro-lyase, EC 4.2.1.-, 4.2.1.134, 4.2.1.17
   (S)-3-Hydroxyacyl-CoA <=> trans-2-Enoyl-CoA + H2O  (cytosol)
   Genes: dex:HWD60_13890

7. Enoyl-Coa Hydratase (C16:0), EC 4.2.1.17, 4.2.1.74
   (S)-3-Hydroxyhexadecanoyl-CoA <=> (2E)-Hexadecenoyl-CoA + H2O  (cytosol)
   Genes: dex:HWD60_13890

8. Palmitoyl-Coa Deacylase, EC 3.1.2.2, 3.1.2.22
   Palmitoyl-CoA + H2O => Palmitate + CoA + H+  (cytosol)
   Genes: nfl:COO91_01788 or vbc:C5Q97_20690

9. Acetyl-Coa C-Acyltransferase, Putative / 3-Ketoacyl-Coa Thiolase, Putative, EC 2.3.1.16, 2.3.1.9
   Acetyl-CoA + Butyryl-CoA <=> 3-Oxohexanoyl-CoA + CoA  (cytosol)
   Genes: lmf:LMOf2365_1433

Genes: dex:HWD60_13890, nfl:COO91_01788, vbc:C5Q97_20690, lmf:LMOf2365_1433